One subsystem of filtered-Reactions.tbl (DriesClose/Validation-PaRMMoSaHN), a genome-scale metabolic model of an organism or community that the file does not name: 47 reactions and 6 genes.

- H+ + NADH + (2E)-Dodecenoyl-[acp] → NAD + Dodecanoyl-ACP in the cytosol. Dodecanoyl-[acyl-carrier protein]:malonyl-CoA C-acyltransferase(decarboxylating, oxoacyl- and enoyl-reducing) (EC 1.3.1.9), encoded by KDHFCO_02875 or KDHFCO_09475. KEGG R04724; MetaNetX MNXR109080.
- H+ + Dodecanoyl-ACP + Malonyl-acyl-carrierprotein- → CO2 + 3-oxotetradecanoyl-acp + ACP in the cytosol. dodecanoyl-[acyl-carrier-protein]:malonyl-[acyl-carrier-protein] C-acyltransferase (decarboxylating) (EC 2.3.1.180), encoded by KDHFCO_09245 or KDHFCO_09265 or KDHFCO_09475. KEGG R04726; MetaNetX MNXR109082.
- Acetyl-CoA + ACP ⇌ CoA + Acetyl-ACP in the cytosol. acetyl-CoA:[acyl-carrier-protein] S-acetyltransferase (EC 2.3.1.180), encoded by KDHFCO_09265 or KDHFCO_09475. KEGG R01624; MetaNetX MNXR95376.
- H+ + Malonyl-acyl-carrierprotein- + Acetyl-ACP → CO2 + Acetoacetyl-ACP + ACP in the cytosol. Acyl-[acyl-carrier-protein]:malonyl-[acyl-carrier-protein] C-acyltransferase (decarboxylating) (EC 2.3.1.180), encoded by KDHFCO_09245 or KDHFCO_09265 or KDHFCO_09475. KEGG R04355; MetaNetX MNXR100912.
- (R)-3-Hydroxybutanoyl-[acyl-carrier protein] → H2O + But-2-enoyl-[acyl-carrier protein] in the cytosol. (3R)-3-Hydroxybutanoyl-[acyl-carrier-protein] hydro-lyase (EC 4.2.1.59, 4.2.1.58, 4.2.1.60, 4.2.1.61), encoded by KDHFCO_02870 or KDHFCO_09235. KEGG R04428; MetaNetX MNXR94886.
- H+ + NADH + But-2-enoyl-[acyl-carrier protein] → NAD + Butyryl-ACP in the cytosol. Butyryl-[acyl-carrier protein]:malonyl-CoA C-acyltransferase(decarboxylating, oxoacyl- and enoyl-reducing) (EC 1.3.1.9), encoded by KDHFCO_02875 or KDHFCO_09475. KEGG R04429; MetaNetX MNXR108883.
- H+ + Butyryl-ACP + Malonyl-acyl-carrierprotein- → CO2 + 3-Oxohexanoyl-[acp] + ACP in the cytosol. butyryl-[acyl-carrier protein]:malonyl-[acyl-carrier-protein] C-acyltransferase (decarboxylating) (EC 2.3.1.180), encoded by KDHFCO_09245 or KDHFCO_09265 or KDHFCO_09475. KEGG R04952; MetaNetX MNXR109245.
- (R)-3-Hydroxyacyl-[acyl-carrier protein] ⇌ H2O + But-2-enoyl-[acyl-carrier protein] in the cytosol. 3-hydroxyacyl-[acyl-carrier-protein] dehydratase (n-C4:0) (EC 4.2.1.59, 4.2.1.58, 4.2.1.60, 4.2.1.61), encoded by KDHFCO_02870 or KDHFCO_09235.
- D-3-Hydroxyhexanoyl-[acp] ⇌ H2O + (2E)-Hexenoyl-[acp] in the cytosol. (3R)-3-Hydroxybutanoyl-[acyl-carrier-protein] hydro-lyase (EC 4.2.1.59, 4.2.1.58, 4.2.1.60, 4.2.1.61), encoded by KDHFCO_02870 or KDHFCO_09235 or KDHFCO_09475. KEGG R04954; MetaNetX MNXR94887.
- H+ + NADH + (2E)-Hexenoyl-[acp] → NAD + Hexanoyl-ACP in the cytosol. Hexanoyl-[acyl-carrier protein]:malonyl-CoA C-acyltransferase(decarboxylating, oxoacyl- and enoyl-reducing) (EC 1.3.1.9), encoded by KDHFCO_02875 or KDHFCO_09475. KEGG R04955; MetaNetX MNXR109246.
- H+ + Hexanoyl-ACP + Malonyl-acyl-carrierprotein- → CO2 + 3-oxooctanoyl-acp + ACP in the cytosol. hexanoyl-[acyl-carrier protein]:malonyl-[acyl-carrier-protein] C-acyltransferase (decarboxylating) (EC 2.3.1.180), encoded by KDHFCO_09245 or KDHFCO_09265 or KDHFCO_09475. KEGG R04957; MetaNetX MNXR109248.
- R-3-hydroxypalmitoyl-acyl-carrierprotein- ⇌ H2O + (2E)-Hexadecenoyl-[acp] in the cytosol. (3R)-3-Hydroxypalmitoyl-[acyl-carrier-protein] hydro-lyase (EC 4.2.1.59, 4.2.1.58, 4.2.1.60, 4.2.1.61), encoded by KDHFCO_02870 or KDHFCO_09235 or KDHFCO_09475. KEGG R04544; MetaNetX MNXR94881.
- H+ + NADH + (2E)-Hexadecenoyl-[acp] → NAD + hexadecanoyl-acp in the cytosol. Hexadecanoyl-[acyl-carrier protein]:malonyl-CoA C-acyltransferase(decarboxylating, oxoacyl- and enoyl-reducing) (EC 1.3.1.9), encoded by KDHFCO_02875 or KDHFCO_09475. KEGG R04969; MetaNetX MNXR109258.
- H+ + NADH + (2E)-Hexadecenoyl-[acp] → NAD + Palmitoyl-ACP in the cytosol. trans hexadecenoyl-[acp] reductase (EC 1.3.1.9), encoded by KDHFCO_02875.
- H+ + Malonyl-acyl-carrierprotein- + Palmitoyl-ACP → CO2 + ACP + 3-Oxooctadecanoyl-[acyl-carrier protein] in the cytosol. 3-oxoacyl-[acyl-carrier-protein] synthase (n-C18:0) (EC 2.3.1.179, 2.3.1.41), encoded by KDHFCO_09245.
- (R)-3-Hydroxydecanoyl-[acyl-carrier protein] ⇌ H2O + (2E)-Decenoyl-[acp] in the cytosol. (3R)-3-Hydroxybutanoyl-[acyl-carrier-protein] hydro-lyase (EC 4.2.1.59, 4.2.1.58, 4.2.1.60, 4.2.1.61), encoded by KDHFCO_02870 or KDHFCO_09235 or KDHFCO_09475. KEGG R04535; MetaNetX MNXR94876.
- H+ + NADH + (2E)-Decenoyl-[acp] → NAD + Decanoyl-ACP in the cytosol. Decanoyl-[acyl-carrier protein]:malonyl-CoA C-acyltransferase(decarboxylating, oxoacyl- and enoyl-reducing) (EC 1.3.1.9), encoded by KDHFCO_02875 or KDHFCO_09475. KEGG R04961; MetaNetX MNXR109252.
- H+ + Decanoyl-ACP + Malonyl-acyl-carrierprotein- → CO2 + 3-oxododecanoyl-acp + ACP in the cytosol. Decanoyl-[acyl-carrier protein]:malonyl-[acyl-carrier-protein] C-acyltransferase (decarboxylating) (EC 2.3.1.180), encoded by KDHFCO_09245 or KDHFCO_09265 or KDHFCO_09475. KEGG R04963; MetaNetX MNXR109254.
- (R)-3-Hydroxyoctanoyl-[acyl-carrier protein] → H2O + (2E)-Octenoyl-[acp] in the cytosol. (3R)-3-Hydroxybutanoyl-[acyl-carrier-protein] hydro-lyase (EC 4.2.1.59, 4.2.1.58, 4.2.1.60, 4.2.1.61), encoded by KDHFCO_02870 or KDHFCO_09235 or KDHFCO_09475. KEGG R04537; MetaNetX MNXR94888.
- H+ + NADH + (2E)-Octenoyl-[acp] → NAD + Octanoyl-ACP in the cytosol. Octanoyl-[acyl-carrier protein]:malonyl-CoA C-acyltransferase(decarboxylating, oxoacyl- and enoyl-reducing) (EC 1.3.1.9), encoded by KDHFCO_02875 or KDHFCO_09475. KEGG R04958; MetaNetX MNXR109249.
- H+ + Octanoyl-ACP + Malonyl-acyl-carrierprotein- → CO2 + 3-oxodecanoyl-acp + ACP in the cytosol. Octanoyl-[acyl-carrier protein]:malonyl-[acyl-carrier-protein] C-acyltransferase (decarboxylating) (EC 2.3.1.180), encoded by KDHFCO_09245 or KDHFCO_09265 or KDHFCO_09475. KEGG R04960; MetaNetX MNXR109251.
- HMA ⇌ H2O + (2E)-Tetradecenoyl-[acp] in the cytosol. (3R)-3-Hydroxypalmitoyl-[acyl-carrier-protein] hydro-lyase (EC 4.2.1.59, 4.2.1.58, 4.2.1.60, 4.2.1.61), encoded by KDHFCO_02870 or KDHFCO_09235 or KDHFCO_09475. KEGG R04568; MetaNetX MNXR94879.
- H+ + NADH + (2E)-Tetradecenoyl-[acp] → NAD + Myristoyl-ACP in the cytosol. Tetradecanoyl-[acyl-carrier protein]:malonyl-CoA C-acyltransferase(decarboxylating, oxoacyl- and enoyl-reducing) (EC 1.3.1.9), encoded by KDHFCO_02875 or KDHFCO_09475. KEGG R04966; MetaNetX MNXR109255.
- H+ + Myristoyl-ACP + Malonyl-acyl-carrierprotein- → CO2 + 3-oxohexadecanoyl-acp + ACP in the cytosol. Tetradecanoyl-[acyl-carrier protein]:malonyl-[acyl-carrier-protein] C-acyltransferase (decarboxylating) (EC 2.3.1.180), encoded by KDHFCO_09245 or KDHFCO_09265 or KDHFCO_09475. KEGG R04968; MetaNetX MNXR109257.
- H+ + NADH + trans-2,3-Dehydroacyl-[acyl-carrier protein] → NAD + Acyl-[acyl-carrier protein] in the cytosol. acyl-[acyl-carrier-protein]:NAD+ oxidoreductase (EC 1.3.1.9), encoded by KDHFCO_02875. KEGG R01403; MetaNetX MNXR106970.
- R-3-hydroxypalmitoyl-acyl-carrierprotein- ⇌ H2O + 2-Hexadecenoyl-[acyl-carrier protein] in the cytosol. (3R)-3-Hydroxypalmitoyl-[acyl-carrier protein] hydro-lyase (EC 4.2.1.59, 4.2.1.58, 4.2.1.60, 4.2.1.61), encoded by KDHFCO_02870 or KDHFCO_09235.
- H+ + NADH + (2E)-Octadecenoyl-[acp] → NAD + Stearoyl-[acyl-carrier protein] in the cytosol. rxn07579 (EC 1.3.1.9), encoded by KDHFCO_02875. KEGG R07765; MetaNetX MNXR111353.
- (R)-3-hydroxy-cis-dodec-5-enoyl-[acyl-carrier protein] → H2O + trans-3-cis-5-dodecenoyl-[acyl-carrier protein] in the cytosol. 3-hydroxyacyl-[acyl-carrier-protein] dehydratase (n-C12:1) (EC 4.2.1.59, 4.2.1.58, 4.2.1.60, 4.2.1.61), encoded by KDHFCO_02870 or KDHFCO_09235.
- H+ + NADH + trans-3-cis-5-dodecenoyl-[acyl-carrier protein] ⇌ NAD + cis-dodec-5-enoyl-[acyl-carrier protein] in the cytosol. enoyl-[acyl-carrier-protein] reductase (NADH) (n-C12:1) (EC 1.3.1.9), encoded by KDHFCO_02875.
- H+ + Malonyl-acyl-carrierprotein- + cis-dodec-5-enoyl-[acyl-carrier protein] → CO2 + ACP + 3-oxo-cis-myristol-7-eoyl-[acyl-carrier protein] in the cytosol. 3-oxoacyl-[acyl-carrier-protein] synthase (n-C14:1) (EC 2.3.1.179, 2.3.1.41), encoded by KDHFCO_09245.
- (R)-3-hydroxy-cis-myristol-7-eoyl-[acyl-carrier protein] → H2O + trans-3-cis-7-myristoleoyl-[acyl-carrier protein] in the cytosol. 3-hydroxyacyl-[acyl-carrier-protein] dehydratase (n-C14:1) (EC 4.2.1.59, 4.2.1.58, 4.2.1.60, 4.2.1.61), encoded by KDHFCO_02870 or KDHFCO_09235.
- H+ + NADH + trans-3-cis-7-myristoleoyl-[acyl-carrier protein] ⇌ NAD + Tetradecenoyl-ACP in the cytosol. enoyl-[acyl-carrier-protein] reductase (NADH) (n-C14:1) (EC 1.3.1.9), encoded by KDHFCO_02875.
- H+ + Malonyl-acyl-carrierprotein- + Tetradecenoyl-ACP → CO2 + ACP + 3-oxo-cis-palm-9-eoyl-[acyl-carrier protein] in the cytosol. 3-oxoacyl-[acyl-carrier-protein] synthase (n-C16:1) (EC 2.3.1.179, 2.3.1.41), encoded by KDHFCO_09245.
- (R)-3-hydroxy-cis-palm-9-eoyl-[acyl-carrier protein] → H2O + trans-3-cis-9-palmitoleoyl-[acyl-carrier protein] in the cytosol. 3-hydroxyacyl-[acyl-carrier-protein] dehydratase (n-C16:1) (EC 4.2.1.59, 4.2.1.58, 4.2.1.60, 4.2.1.61), encoded by KDHFCO_02870 or KDHFCO_09235.
- H+ + NADH + trans-3-cis-9-palmitoleoyl-[acyl-carrier protein] ⇌ NAD + Hexadecenoyl-ACP in the cytosol. enoyl-[acyl-carrier-protein] reductase (NADH) (n-C16:1) (EC 1.3.1.9), encoded by KDHFCO_02875.
- H+ + Malonyl-acyl-carrierprotein- + Hexadecenoyl-ACP → CO2 + ACP + 3-oxo-cis-vacc-11-enoyl-[acyl-carrier protein] in the cytosol. 3-oxoacyl-[acyl-carrier-protein] synthase (n-C18:1) (EC 2.3.1.179, 2.3.1.41), encoded by KDHFCO_09245.
- R-3-Hydroxyoctadecanoyl-acyl-carrierprotein- → H2O + trans-octadec-2-enoyl-[acyl-carrier protein] in the cytosol. 3-hydroxyacyl-[acyl-carrier-protein] dehydratase (n-C18:0) (EC 4.2.1.59, 4.2.1.58, 4.2.1.60, 4.2.1.61), encoded by KDHFCO_02870 or KDHFCO_09235. KEGG R07764; MetaNetX MNXR94883.
- (R)-3-hydroxy-cis-vacc-11-enoyl-[acyl-carrier protein] → H2O + trans-3-cis-11-vacceoyl-[acyl-carrier protein] in the cytosol. 3-hydroxyacyl-[acyl-carrier-protein] dehydratase (n-C18:1) (EC 4.2.1.59, 4.2.1.58, 4.2.1.60, 4.2.1.61), encoded by KDHFCO_02870 or KDHFCO_09235.
- H+ + NADH + trans-3-cis-11-vacceoyl-[acyl-carrier protein] ⇌ NAD + Octadecenoyl-ACP in the cytosol. enoyl-[acyl-carrier-protein] reductase (NADH) (n-C18:1) (EC 1.3.1.9), encoded by KDHFCO_02875.
- H+ + Malonyl-acyl-carrierprotein- + cis-dec-3-enoyl-[acyl-carrier protein] → CO2 + ACP + 3-oxo-cis-dodec-5-enoyl-[acyl-carrier protein] in the cytosol. 3-oxoacyl-[acyl-carrier-protein] synthase (n-C12:1) (EC 2.3.1.179, 2.3.1.41), encoded by KDHFCO_09245.
- H+ + Acetyl-CoA + Malonyl-acyl-carrierprotein- → CO2 + CoA + Acetoacetyl-ACP in the cytosol. beta-ketoacyl-ACP synthase (2) (EC 2.3.1.180), encoded by KDHFCO_09265. KEGG R10707; MetaNetX MNXR100913.
- 12 H+ + 8 NADPH + 4 Malonyl-acyl-carrierprotein- + Iso-C6:0 ACP → 4 H2O + 4 CO2 + 8 NADP + 4 ACP + Iso-C14:0 ACP in the cytosol. b-ketoacyl synthetase (Iso-C14:0) (EC 2.3.1.179, 2.3.1.41), encoded by KDHFCO_09245.
- 12 H+ + 8 NADPH + 4 Malonyl-acyl-carrierprotein- + Iso-C7:0 ACP → 4 H2O + 4 CO2 + 8 NADP + 4 ACP + iso-C15:0 ACP in the cytosol. b-ketoacyl synthetase (Iso-C15:0) (EC 2.3.1.179, 2.3.1.41), encoded by KDHFCO_09245.
- 15 H+ + 10 NADPH + 5 Malonyl-acyl-carrierprotein- + Fatty Acid (n-C5:0 ACP) → 5 H2O + 5 CO2 + 10 NADP + 5 ACP + pentadecanoyl-ACP (n-C15:0ACP) in the cytosol. b-ketoacyl synthetase (C15:0) (EC 2.3.1.179, 2.3.1.41), encoded by KDHFCO_09245.
- 15 H+ + 10 NADPH + 5 Malonyl-acyl-carrierprotein- + Iso-C6:0 ACP → 5 H2O + 5 CO2 + 10 NADP + 5 ACP + Iso-C16:0 ACP in the cytosol. b-ketoacyl synthetase (Iso-C16:0) (EC 2.3.1.179, 2.3.1.41), encoded by KDHFCO_09245.
- 18 H+ + 12 NADPH + 6 Malonyl-acyl-carrierprotein- + Fatty Acid (n-C5:0 ACP) → 6 H2O + 6 CO2 + 12 NADP + 6 ACP + heptadecanoyl-ACP (n-C17:0ACP) in the cytosol. b-ketoacyl synthetase (C17:0) (EC 2.3.1.179, 2.3.1.41), encoded by KDHFCO_09245.
- H+ + Malonyl-acyl-carrierprotein- → CO2 + Acetyl-ACP in the cytosol. MALONYL-ACPDECARBOX-RXN (EC 2.3.1.179, 2.3.1.41), encoded by KDHFCO_09245.

Genes: KDHFCO_02875, KDHFCO_09475, KDHFCO_02870, KDHFCO_09235, KDHFCO_09245, KDHFCO_09265

Subsystem: streptorubin B biosynthesis